1,4-dimethylbenzene degradation to 4-methylbenzoate in an organism or community that the file does not name
Subsystem of 378_genome (pavan-kumar-s/community_modelling), a genome-scale metabolic model of an organism or community that the file does not name. It holds 6 reactions and 2 genes.

1. 4-hydroxybenzaldehyde:NAD+ oxidoreductase (rxn00957_c0), EC 1.2.1.28
   H2O + NAD + p-Hydroxybenzaldehyde ⇌ 2 H+ + NADH + 4-Hydroxybenzoate  (cytosol)
   Genes: NODE_1_2214912_2216345
   KEGG R01293; MetaNetX MNXR105209

2. Benzaldehyde:NAD+ oxidoreductase (rxn01032_c0), EC 1.2.1.29
   H2O + NAD + Benzaldehyde ⇌ 2 H+ + NADH + Benzoate  (cytosol)
   Genes: NODE_1_2214897_2216339
   KEGG R01419, R01486; MetaNetX MNXR96365

3. p-Methylbenzaldehyde:NADP+ oxidoreductase (rxn03601_c0), EC 1.2.1.28
   H2O + NADP + p-Tolualdehyde ⇌ 2 H+ + NADPH + Toluate  (cytosol)
   KEGG R05289; MetaNetX MNXR109459

4. rxn03934 (rxn03934_c0), EC 1.2.1.28
   H2O + NADP + o-Tolualdehyde ⇌ 2 H+ + NADPH + o-Toluate  (cytosol)
   KEGG R05663; MetaNetX MNXR109745

5. rxn03935 (rxn03935_c0), EC 1.2.1.28
   H2O + NADP + m-Tolualdehyde ⇌ 2 H+ + NADPH + m-toluate  (cytosol)
   KEGG R05664; MetaNetX MNXR109746

6. 3-hydroxybenzaldehyde:NAD+ oxidoreductase (rxn07482_c0), EC 1.2.1.28
   H2O + NAD + 3-Hydroxybenzaldehyde ⇌ 2 H+ + NADH + 3-Hydroxybenzoate  (cytosol)
   Genes: NODE_1_2214912_2216345
   KEGG R07667; MetaNetX MNXR111262